model (lightning-sagar/NRNB_demo): Purine and Pyrimidine Biosynthesis
Organism: an organism or community that the file does not name
27 reactions and 29 genes.
The model file names no subsystems; reactions are grouped by the subsystem or pathway that their identifiers have in BiGG, VMH, KEGG or MetaCyc, so a group may be only a fragment of its pathway.

1. Phosphoribosylaminoimidazole carboxylase (mutase rxn) (AIRC3), EC 5.4.99.18
   5-amino-1-(5-phospho-D-ribosyl)imidazole-4-carboxylate <=> 5-phosphoribosyl-5-carboxyaminoimidazole  (cytosol)
   Genes: NC_000913_3_512

2. Aspartate carbamoyltransferase (ASPCT), EC 2.1.3.2
   L-Aspartate + Carbamoyl phosphate => N-Carbamoyl-L-aspartate + H+ + Phosphate  (cytosol)
   Genes: NC_000913_3_4160 or (NC_000913_3_4159 and NC_000913_3_4160)

3. Dihydroorotase (DHORTS), EC 3.5.2.3
   (S)-Dihydroorotate + H2O <=> N-Carbamoyl-L-aspartate + H+  (cytosol)
   Genes: NC_000913_3_1035 or NC_000913_3_4245

4. CTP synthase (glutamine) (CTPS2), EC 6.3.4.2
   ATP + L-Glutamine + H2O + UTP => ADP + CTP + L-Glutamate + 2 H+ + Phosphate  (cytosol)
   Genes: NC_000913_3_2732

5. Dihydoorotic acid dehydrogenase (quinone8) (DHORD2)
   (S)-Dihydroorotate + Ubiquinone-8 => Orotate + Ubiquinol-8  (cytosol)
   Genes: NC_000913_3_921

6. Orotate phosphoribosyltransferase (ORPT), EC 2.4.2.10
   Orotidine 5'-phosphate + Diphosphate <=> Orotate + 5-Phospho-alpha-D-ribose 1-diphosphate  (cytosol)
   Genes: NC_000913_3_3577

7. Glutamine phosphoribosyldiphosphate amidotransferase (GLUPRT), EC 2.4.2.14
   L-Glutamine + H2O + 5-Phospho-alpha-D-ribose 1-diphosphate => L-Glutamate + Diphosphate + 5-Phospho-beta-D-ribosylamine  (cytosol)
   Genes: NC_000913_3_2282

8. Phosphoribosylglycinamide synthase (PRAGSr), EC 6.3.4.13
   ATP + Glycine + 5-Phospho-beta-D-ribosylamine <=> ADP + N1-(5-Phospho-D-ribosyl)glycinamide + H+ + Phosphate  (cytosol)
   Genes: NC_000913_3_3919

9. Phosphoribosylglycinamide formyltransferase (GARFT), EC 2.1.2.2
   10-Formyltetrahydrofolate + N1-(5-Phospho-D-ribosyl)glycinamide <=> N2-Formyl-N1-(5-phospho-D-ribosyl)glycinamide + H+ + 5,6,7,8-Tetrahydrofolate  (cytosol)
   Genes: NC_000913_3_2466

10. Phosphoribosylformylglycinamidine synthase (PRFGS), EC 6.3.5.3
   ATP + N2-Formyl-N1-(5-phospho-D-ribosyl)glycinamide + L-Glutamine + H2O => ADP + 2-(Formamido)-N1-(5-phospho-D-ribosyl)acetamidine + L-Glutamate + 2 H+ + Phosphate  (cytosol)
   Genes: NC_000913_3_2524

11. Phosphoribosylaminoimidazole synthase (PRAIS), EC 6.3.3.1
   ATP + 2-(Formamido)-N1-(5-phospho-D-ribosyl)acetamidine => ADP + 5-amino-1-(5-phospho-D-ribosyl)imidazole + H+ + Phosphate  (cytosol)
   Genes: NC_000913_3_2465

12. Phosphoribosylaminoimidazole carboxylase (AIRC2), EC 6.3.4.18
   5-amino-1-(5-phospho-D-ribosyl)imidazole + ATP + Bicarbonate => 5-phosphoribosyl-5-carboxyaminoimidazole + ADP + H+ + Phosphate  (cytosol)
   Genes: NC_000913_3_511

13. Phosphoribosylaminoimidazolecarboxamide formyltransferase (AICART), EC 2.1.2.3
   10-Formyltetrahydrofolate + 5-Amino-1-(5-Phospho-D-ribosyl)imidazole-4-carboxamide <=> 5-Formamido-1-(5-phospho-D-ribosyl)imidazole-4-carboxamide + 5,6,7,8-Tetrahydrofolate  (cytosol)
   Genes: NC_000913_3_3920

14. IMP cyclohydrolase (IMPC), EC 2.1.2.3, 3.5.4.10
   H2O + IMP <=> 5-Formamido-1-(5-phospho-D-ribosyl)imidazole-4-carboxamide  (cytosol)
   Genes: NC_000913_3_3920

15. GAR transformylase-T (GART), EC 2.1.2.-
   ATP + Formate + N1-(5-Phospho-D-ribosyl)glycinamide => ADP + N2-Formyl-N1-(5-phospho-D-ribosyl)glycinamide + H+ + Phosphate  (cytosol)
   Genes: NC_000913_3_1826

16. Dihydroorotic acid (menaquinone-8) (DHORD5)
   (S)-Dihydroorotate + Menaquinone 8 => Menaquinol 8 + Orotate  (cytosol)
   Genes: NC_000913_3_921

17. Orotidine-5'-phosphate decarboxylase (OMPDC), EC 4.1.1.23
   H+ + Orotidine 5'-phosphate => CO2 + UMP  (cytosol)
   Genes: NC_000913_3_1257

18. Phosphoribosylaminoimidazolesuccinocarboxamide synthase (PRASCSi), EC 6.3.2.6
   5-amino-1-(5-phospho-D-ribosyl)imidazole-4-carboxylate + L-Aspartate + ATP => (S)-2-[5-Amino-1-(5-phospho-D-ribosyl)imidazole-4-carboxamido]succinate + ADP + H+ + Phosphate  (cytosol)
   Genes: NC_000913_3_2441

19. Adenylosuccinate lyase (ADSL2r), EC 4.3.2.2
   (S)-2-[5-Amino-1-(5-phospho-D-ribosyl)imidazole-4-carboxamido]succinate <=> 5-Amino-1-(5-Phospho-D-ribosyl)imidazole-4-carboxamide + Fumarate  (cytosol)
   Genes: NC_000913_3_1103

20. Adenylsuccinate lyase (ADSL1r), EC 4.3.2.2
   N6-(1,2-Dicarboxyethyl)-AMP <=> AMP + Fumarate  (cytosol)
   Genes: NC_000913_3_1103

21. Pseudouridine kinase (PSURIK)
   ATP + Pseudouridine => ADP + H+ + Pseudouridine 5 phosphate  (cytosol)
   Genes: NC_000913_3_2133

22. YUMP synthetase (YUMPS)
   Alpha-D-Ribose 5-phosphate + Uracil <=> H2O + Pseudouridine 5 phosphate  (cytosol)
   Genes: NC_000913_3_2132 or NC_000913_3_3101 or (NC_000913_3_2151 and NC_000913_3_3934) or (NC_000913_3_2288 and NC_000913_3_3101)

23. Adenylosuccinate synthase (ADSS), EC 6.3.4.4
   L-Aspartate + GTP + IMP => N6-(1,2-Dicarboxyethyl)-AMP + GDP + 2 H+ + Phosphate  (cytosol)
   Genes: NC_000913_3_4094

24. GMP reductase (GMPR), EC 1.7.1.7
   GMP + 2 H+ + NADPH => IMP + NADP+ + Ammonium  (cytosol)
   Genes: NC_000913_3_100

25. IMP dehydrogenase (IMPD), EC 1.1.1.205
   H2O + IMP + NAD+ => H+ + NADH + Xanthosine 5'-phosphate  (cytosol)
   Genes: NC_000913_3_2475

26. GMP synthase (GMPS), EC 6.3.5.2
   ATP + Ammonium + Xanthosine 5'-phosphate => AMP + GMP + 2 H+ + Diphosphate  (cytosol)
   Genes: NC_000913_3_2474

27. GMP synthase (GMPS2), EC 6.3.5.2
   ATP + L-Glutamine + H2O + Xanthosine 5'-phosphate => AMP + L-Glutamate + GMP + 2 H+ + Diphosphate  (cytosol)
   Genes: NC_000913_3_2474